Arginine and proline metabolism in Buchnera aphidicola subsp. Acyrthosiphon pisum (strain 5A)
Subsystem of Path2Models BMID000000140309, a genome-scale metabolic model of Buchnera aphidicola subsp. Acyrthosiphon pisum (strain 5A). It holds 13 reactions and 20 genes.
The model assigns no subsystems; reactions are grouped by the KEGG pathway of their KEGG reaction, so a group may be only a fragment of its pathway. Arrows are two-way because the pipeline did not curate directions.

1. 2-(Nomega-L-arginino)succinate arginine-lyase (fumarate-forming) (MNXR782_i), EC 4.3.2.1
   L-argininium(1+) + fumarate(2-) <=> (N(omega)-L-arginino)succinate(1-)  (intracellular)
   Genes: BUAP5A_050 or MetaCyc_BU051_MONOMER

2. L-Citrulline:L-aspartate ligase (AMP-forming) (MNXR783_i), EC 6.3.4.5
   H(+) + diphosphate(3-) + AMP + (N(omega)-L-arginino)succinate(1-) <=> L-citrulline zwitterion + ATP + L-aspartate(1-)  (intracellular)
   Genes: BUAP5A_049 or MetaCyc_BU050_MONOMER

3. Carbamoyl-phosphate:L-ornithine carbamoyltransferase (MNXR3940_i), EC 2.1.3.3
   H(+) + L-citrulline zwitterion + phosphate <=> L-ornithinium(1+) + carbamoyl phosphate(2-)  (intracellular)
   Genes: BUAP5A_361 or MetaCyc_BU368_MONOMER

4. N2-Acetyl-L-ornithine amidohydrolase (MNXR437_i), EC 3.5.1.14, 3.5.1.16
   H2O + N(2)-acetyl-L-ornithine zwitterion <=> L-ornithinium(1+) + acetate  (intracellular)
   Genes: BUAP5A_046 or MetaCyc_BU047_MONOMER

5. N2-Acetyl-L-ornithine:L-glutamate N-acetyltransferase (MNXR33559_i), EC 2.3.1.35
   L-ornithinium(1+) + N-acetyl-L-glutamate(2-) <=> N(2)-acetyl-L-ornithine zwitterion + L-glutamate  (intracellular)
   Genes: BUAP5A_046

6. N2-Acetyl-L-ornithine:2-oxoglutarate aminotransferase (MNXR30610_i), EC 2.6.1.11
   2-oxoglutarate + N(2)-acetyl-L-ornithine zwitterion <=> 2-acetamido-5-oxopentanoate + L-glutamate  (intracellular)
   Genes: BUAP5A_527 or MetaCyc_BU534_MONOMER

7. N-acetyl-L-glutamate-5-semialdehyde:NADP+ 5-oxidoreductase (phosphrylating) (MNXR571_i), EC 1.2.1.38
   H(+) + N-acetyl-L-gamma-glutamyl phosphate(3-) + NADPH <=> 2-acetamido-5-oxopentanoate + NADP(+) + phosphate  (intracellular)
   Genes: BUAP5A_047 or MetaCyc_BU048_MONOMER

8. acetyl-CoA:L-glutamate N-acetyltransferase (MNXR30582_i), EC 2.1.4.1, 2.3.1.1
   H(+) + CoA + N-acetyl-L-glutamate(2-) <=> acetyl-CoA(4-) + L-glutamate  (intracellular)
   Genes: BUAP5A_449 or MetaCyc_BU456_MONOMER

9. N-acetyl-L-citrulline amidohydrolase (MNXR8886_i), EC 3.5.1.16, 3.5.1.-
   H2O + N-acetyl-L-citrullinate <=> L-citrulline zwitterion + acetate  (intracellular)
   Genes: BUAP5A_046

10. S-adenosyl-L-methionine carboxy-lyase [(5-deoxy-5-adenosyl)(3-aminopropyl)methylsulfonium-forming] (MNXR484_i), EC 4.1.1.50
   H(+) + S-adenosyl-L-methionine <=> CO(2) + S-adenosylmethioninaminium  (intracellular)
   Genes: BUAP5A_205 or MetaCyc_BU208_MONOMER

11. S-adenosylmethioninamine:putrescine 3-aminopropyltransferase (MNXR4892_i), EC 2.5.1.16
   H(+) + spermidine(3+) + 5'-S-methyl-5'-thioadenosine <=> putrescine + S-adenosylmethioninaminium  (intracellular)
   Genes: BUAP5A_206 or MetaCyc_BU209_MONOMER

12. S-adenosylmethioninamine:spermidine 3-aminopropyltransferase (MNXR4895_i), EC 2.5.1.16, 2.5.1.22
   H(+) + 5'-S-methyl-5'-thioadenosine + spermine(4+) <=> spermidine(3+) + S-adenosylmethioninaminium  (intracellular)
   Genes: BUAP5A_206

13. ATP:N-acetyl-L-glutamate 5-phosphotransferase (MNXR382_i), EC 2.7.2.8
   ATP + N-acetyl-L-glutamate(2-) <=> N-acetyl-L-gamma-glutamyl phosphate(3-) + ADP  (intracellular)
   Genes: BUAP5A_048 or MetaCyc_BU049_MONOMER